One subsystem of iCW773_rump (kaistsystemsbiology/MEResource), a genome-scale metabolic model of an organism or community that the file does not name: 84 reactions and 34 genes.
The model file names no subsystems; reactions are grouped by the subsystem or pathway that their identifiers have in BiGG, VMH, KEGG or MetaCyc, so a group may be only a fragment of its pathway.

1. adenylate kinase, EC 2.7.4.3
   AMP + ATP ⇌ 2 ADP  (cytoplasm)
   Genes: cg0648

2. AMP nucleosidase, EC 3.2.2.4
   AMP + H2O → Adenine + alpha-D-Ribose 5-phosphate  (cytoplasm)
   Genes: cg0124

3. adenine phosphoribosyltransferase, EC 2.4.2.7, 2.4.2.8
   Adenine + 5-Phospho-alpha-D-ribose 1-diphosphate → AMP + Diphosphate  (cytoplasm)
   Genes: cg1862

4. cytidylate kinase (CMP), EC 2.7.4.14, 2.7.4.25
   ATP + CMP ⇌ ADP + CDP  (cytoplasm)
   Genes: cg1616

5. nucleoside-diphosphate kinase (ATP:CDP), EC 2.7.4.6
   ATP + CDP ⇌ ADP + CTP  (cytoplasm)
   Genes: cg2603

6. Nucleoside triphosphate pyrophosphorylase (ctp), EC 3.6.1.65, 3.6.1.8, 3.6.1.9
   CTP + H2O → CMP + H+ + Diphosphate  (cytoplasm)
   Genes: cg2751

7. ribonucleoside-triphosphate reductase (CTP) (flavodoxin)
   CTP + flavodoxin (reduced) - obsolete → dCTP + flavodoxin (oxidized) - obsolete + H2O  (cytoplasm)
   Genes: cg0253

8. dCTP deaminase, EC 3.5.4.13
   dCTP + H2O + H+ → dUTP + Ammonium  (cytoplasm)
   Genes: cg3155 or cg0281

9. dUTP diphosphatase, EC 3.6.1.-, 3.6.1.23, 3.6.1.9
   dUTP + H2O → dUMP + H+ + Diphosphate  (cytoplasm)
   Genes: cg2086

10. thymidylate synthase, EC 2.1.1.45
   dUMP + 5,10-Methylenetetrahydrofolate → 7,8-Dihydrofolate + dTMP  (cytoplasm)
   Genes: cg0966

11. dTMP kinase, EC 2.7.4.12, 2.7.4.13, 2.7.4.9
   ATP + dTMP ⇌ ADP + dTDP  (cytoplasm)
   Genes: cg0861

12. nucleoside-diphosphate kinase (ATP:dTDP), EC 2.7.4.6
   ATP + dTDP ⇌ ADP + dTTP  (cytoplasm)
   Genes: cg2603

13. Nucleoside triphosphate pyrophosphorylase (dttp), EC 3.6.1.19, 3.6.1.9
   dTTP + H2O → dTMP + H+ + Diphosphate  (cytoplasm)
   Genes: cg2751

14. 5'-nucleotidase (dTMP), EC 3.1.3.35, 3.1.3.5, 3.1.3.89
   dTMP + H2O → Phosphate + Thymidine  (cytoplasm)
   Genes: cg0397

15. uridylate kinase (dUMP), EC 2.7.4.13, 2.7.4.4, 2.7.4.9
   ATP + dUMP ⇌ ADP + dUDP  (cytoplasm)
   Genes: cg0861

16. nucleoside-diphosphate kinase (ATP:dUDP), EC 2.7.4.6
   ATP + dUDP ⇌ ADP + dUTP  (cytoplasm)
   Genes: cg2603

17. 5'-nucleotidase (dUMP), EC 3.1.3.5, 3.1.3.89
   dUMP + H2O → Deoxyuridine + Phosphate  (cytoplasm)
   Genes: cg0397

18. deoxyuridine kinase (ATP:Deoxyuridine), EC 2.7.1.145, 2.7.1.21
   ATP + Deoxyuridine → ADP + dUMP + H+  (cytoplasm)

19. nucleoside-diphosphate kinase (ATP:dCDP), EC 2.7.4.6
   ATP + dCDP ⇌ ADP + dCTP  (cytoplasm)
   Genes: cg2603

20. Nucleoside triphosphate pyrophosphorylase (dctp), EC 3.6.1.12, 3.6.1.65, 3.6.1.9
   dCTP + H2O → dCMP + H+ + Diphosphate  (cytoplasm)
   Genes: cg2751

21. cytidylate kinase (dCMP), EC 2.7.4.13, 2.7.4.14, 2.7.4.25
   ATP + dCMP ⇌ ADP + dCDP  (cytoplasm)
   Genes: cg1616

22. 5'-nucleotidase (dCMP), EC 3.1.3.5, 3.1.3.89
   dCMP + H2O → Deoxycytidine + Phosphate  (cytoplasm)
   Genes: cg0397

23. nucleoside-triphosphatase (CTP), EC 3.6.1.15, 3.6.1.5
   CTP + H2O → CDP + H+ + Phosphate  (cytoplasm)

24. ribonucleoside-diphosphate reductase (CDP), EC 1.17.4.1
   CDP + Reduced thioredoxin → dCDP + H2O + Oxidized thioredoxin  (cytoplasm)
   Genes: cg2781 and cg2786

25. ribonucleoside-diphosphate reductase (CDP) (glutaredoxin)
   CDP + glutaredoxin (reduced) → dCDP + glutaredoxin (oxidized) + H2O  (cytoplasm)
   Genes: cg2786

26. adenylate cyclase, EC 4.6.1.1
   ATP → cAMP + Diphosphate  (cytoplasm)
   Genes: cg0375

27. Nucleoside triphosphate tripolyhydrolase
   GTP + H2O → Guanosine + Inorganic triphosphate  (cytoplasm)
   Genes: cg2494

28. guanosine kinase, EC 2.7.1.73
   ATP + Guanosine → ADP + GMP + H+  (cytoplasm)

29. guanylate kinase (GMP:ATP), EC 2.7.4.8
   ATP + GMP ⇌ ADP + GDP  (cytoplasm)
   Genes: cg1810

30. 5'-nucleotidase (GMP), EC 3.1.3.5
   GMP + H2O → Guanosine + Phosphate  (cytoplasm)
   Genes: cg0397

31. guanine phosphoribosyltransferase, EC 2.4.2.22, 2.4.2.7, 2.4.2.8
   Guanine + 5-Phospho-alpha-D-ribose 1-diphosphate → GMP + Diphosphate  (cytoplasm)
   Genes: cg2985

32. nicotinate-nucleotide adenylyltransferase, EC 2.7.7.1, 2.7.7.18
   ATP + H+ + Nicotinate D-ribonucleotide ⇌ Deamino-NAD+ + Diphosphate  (cytoplasm)
   Genes: cg2584

33. nucleoside-diphosphate kinase (ATP:GDP), EC 2.7.4.6
   ATP + GDP ⇌ ADP + GTP  (cytoplasm)
   Genes: cg2603

34. nucleoside-diphosphate kinase (ATP:UDP), EC 2.7.4.6
   ATP + UDP ⇌ ADP + UTP  (cytoplasm)
   Genes: cg2603

35. ribonucleoside-triphosphate reductase (UTP) (flavodoxin)
   flavodoxin (reduced) - obsolete + UTP → dUTP + flavodoxin (oxidized) - obsolete + H2O  (cytoplasm)
   Genes: cg0253

36. Nucleoside triphosphate pyrophosphorylase (utp), EC 3.6.1.8, 3.6.1.9
   H2O + UTP → H+ + Diphosphate + UMP  (cytoplasm)
   Genes: cg2751

37. UMP kinase, EC 2.7.4.14, 2.7.4.22, 2.7.4.4
   ATP + UMP ⇌ ADP + UDP  (cytoplasm)
   Genes: cg2218

38. 5'-nucleotidase (UMP), EC 3.1.3.5
   H2O + UMP → Phosphate + Uridine  (cytoplasm)
   Genes: cg0397

39. ribonucleoside-diphosphate reductase (ADP), EC 1.17.4.1
   ADP + Reduced thioredoxin → dADP + H2O + Oxidized thioredoxin  (cytoplasm)
   Genes: cg2781 and cg2786

40. nucleoside-diphosphate kinase (ATP:dADP), EC 2.7.4.6
   ATP + dADP ⇌ ADP + dATP  (cytoplasm)
   Genes: cg2603

41. Nucleoside triphosphate pyrophosphorylase (datp), EC 3.6.1.19, 3.6.1.9
   dATP + H2O → dAMP + H+ + Diphosphate  (cytoplasm)
   Genes: cg2751

42. 5'-nucleotidase (dAMP), EC 3.1.3.5, 3.1.3.89
   dAMP + H2O → Deoxyadenosine + Phosphate  (cytoplasm)
   Genes: cg0397

43. ribonucleoside-diphosphate reductase (GDP), EC 1.17.4.1
   GDP + Reduced thioredoxin → dGDP + H2O + Oxidized thioredoxin  (cytoplasm)
   Genes: cg2781 and cg2786

44. deoxyguanylate kinase (dGMP:ATP), EC 2.7.4.12, 2.7.4.13, 2.7.4.8
   ATP + dGMP ⇌ ADP + dGDP  (cytoplasm)
   Genes: cg1810

45. nucleoside-diphosphate kinase (ATP:dGDP), EC 2.7.4.6
   ATP + dGDP ⇌ ADP + dGTP  (cytoplasm)
   Genes: cg2603

46. Nucleoside triphosphate tripolyhydrolase, EC 3.1.5.1
   dGTP + H2O → Deoxyguanosine + Inorganic triphosphate  (cytoplasm)
   Genes: cg2494

47. Nucleoside triphosphate pyrophosphorylase (dgtp), EC 3.6.1.-, 3.6.1.19, 3.6.1.9
   dGTP + H2O → dGMP + H+ + Diphosphate  (cytoplasm)
   Genes: cg2751

48. 5'-nucleotidase (dGMP), EC 3.1.3.5, 3.1.3.89
   dGMP + H2O → Deoxyguanosine + Phosphate  (cytoplasm)
   Genes: cg0397

49. ribonucleoside-diphosphate reductase (UDP), EC 1.17.4.1
   Reduced thioredoxin + UDP → dUDP + H2O + Oxidized thioredoxin  (cytoplasm)
   Genes: cg2781 and cg2786

50. uracil phosphoribosyltransferase, EC 2.4.2.9
   5-Phospho-alpha-D-ribose 1-diphosphate + Uracil → Diphosphate + UMP  (cytoplasm)
   Genes: cg0786 or cg1817

51. 3'-nucleotidase (UMP), EC 3.1.3.6
   3'-UMP + H2O → Phosphate + Uridine  (cytoplasm)

52. 3'-nucleotidase (CMP), EC 3.1.3.6
   3'-cmp + H2O → Cytidine + Phosphate  (cytoplasm)

53. cytidine kinase (GTP), EC 2.7.1.213, 2.7.1.48
   Cytidine + GTP → CMP + GDP + H+  (cytoplasm)

54. 3'-nucleotidase (AMP), EC 3.1.3.6
   3'-AMP + H2O → Adenosine + Phosphate  (cytoplasm)
   Genes: cg0397

55. adenosine kinase, EC 2.7.1.20, 2.7.1.74
   Adenosine + ATP → ADP + AMP + H+  (cytoplasm)
   Genes: cg0648

56. 3'-nucleotidase (GMP), EC 3.1.3.6
   3'-GMP + H2O → Guanosine + Phosphate  (cytoplasm)
   Genes: cg0397

57. adentylate kinase (GTP), EC 2.7.4.10, 2.7.4.4
   AMP + GTP ⇌ ADP + GDP  (cytoplasm)
   Genes: cg0382

58. ADPribose diphosphatase, EC 3.6.1.13
   ADPribose + H2O → AMP + 2 H+ + alpha-D-Ribose 5-phosphate  (cytoplasm)
   Genes: cg1607

59. Ap5A hydrolase, EC 3.6.1.61
   P1,P5-Bis(5'-adenosyl) pentaphosphate + H2O → ADP + ATP + 2 H+  (cytoplasm)
   Genes: cg1930

60. ATP amine hydrolysis (spontaneous), EC 3.5.4.17, 3.5.4.18
   ATP + H2O + H+ → ITP + Ammonium  (cytoplasm)

61. adentylate kinase (ITP)
   AMP + ITP ⇌ ADP + IDP  (cytoplasm)
   Genes: cg0382

62. Nucleoside triphosphate pyrophosphorylase (itp), EC 3.6.1.-, 3.6.1.8, 3.6.1.9
   H2O + ITP → H+ + IMP + Diphosphate  (cytoplasm)
   Genes: cg2751

63. 5'-nucleotidase (IMP), EC 3.1.3.5, 3.1.3.99
   H2O + IMP → Inosine + Phosphate  (cytoplasm)
   Genes: cg0397

64. Inosine hydrolase, EC 3.2.2.1, 3.2.2.2, 3.2.2.8
   H2O + Inosine → Hypoxanthine + D-Ribose  (cytoplasm)
   Genes: cg3137

65. hypoxanthine phosphoribosyltransferase (Hypoxanthine), EC 2.4.2.8
   Hypoxanthine + 5-Phospho-alpha-D-ribose 1-diphosphate → IMP + Diphosphate  (cytoplasm)
   Genes: cg2986 or cg1659

66. nucleoside-triphosphatase (ITP), EC 3.6.1, 3.6.1.5
   H2O + ITP → H+ + IDP + Phosphate  (cytoplasm)

67. Gp4G hydrolase
   P1,P4-Bis(5'-guanosyl) tetraphosphate + H2O → 2 GDP + 2 H+  (cytoplasm)
   Genes: cg1139 or cg1140

68. GTP amine hydrolysis (spontaneous)
   GTP + H2O + H+ → Ammonium + XTP  (cytoplasm)

69. Nucleoside triphosphate pyrophosphorylase (xtp), EC 3.6.1.-, 3.6.1.66
   H2O + XTP → H+ + Diphosphate + Xanthosine 5'-phosphate  (cytoplasm)
   Genes: cg2751

70. 5'-nucleotidase (XMP), EC 3.1.3.5
   H2O + Xanthosine 5'-phosphate → Phosphate + Xanthosine  (cytoplasm)
   Genes: cg0397

71. Xanthosine hydrolase, EC 3.2.2.1
   H2O + Xanthosine → D-Ribose + Xanthine  (cytoplasm)
   Genes: cg1577 or cg1332 or cg3093

72. nucleoside-triphosphatase (XTP), EC 3.6.1
   H2O + XTP → H+ + Phosphate + xdp  (cytoplasm)

73. 5'-nucleotidase (CMP), EC 3.1.3.5, 3.1.3.91
   CMP + H2O → Cytidine + Phosphate  (cytoplasm)
   Genes: cg0397

74. 5'-nucleotidase (AMP), EC 3.1.3.5
   AMP + H2O → Adenosine + Phosphate  (cytoplasm)
   Genes: cg0397

75. Nucleoside triphosphate pyrophosphorylase (ditp), EC 3.6.1.-, 3.6.1.66
   dITP + H2O → dIMP + H+ + Diphosphate  (cytoplasm)
   Genes: cg2751

76. 5'-nucleotidase (dIMP)
   dIMP + H2O → Deoxyinosine + Phosphate  (cytoplasm)
   Genes: cg0397

77. ribonucleoside-diphosphate reductase (ADP) (glutaredoxin)
   ADP + glutaredoxin (reduced) → dADP + glutaredoxin (oxidized) + H2O  (cytoplasm)
   Genes: cg2786

78. ribonucleoside-diphosphate reductase (GDP) (glutaredoxin)
   GDP + glutaredoxin (reduced) → dGDP + glutaredoxin (oxidized) + H2O  (cytoplasm)
   Genes: cg2786

79. ribonucleoside-diphosphate reductase (UDP) (glutaredoxin)
   glutaredoxin (reduced) + UDP → dUDP + glutaredoxin (oxidized) + H2O  (cytoplasm)
   Genes: cg2786

80. ribonucleoside-triphosphate reductase (GTP) (flavodoxin)
   flavodoxin (reduced) - obsolete + GTP → dGTP + flavodoxin (oxidized) - obsolete + H2O  (cytoplasm)
   Genes: cg0253

81. nucleoside-triphosphatase (dITP)
   dITP + H2O → didp + H+ + Phosphate  (cytoplasm)

82. nucleoside-triphosphatase (GTP), EC 3.6.1.15, 3.6.1.5, 3.6.5.1
   GTP + H2O → GDP + H+ + Phosphate  (cytoplasm)

83. Nucleoside triphosphate pyrophosphorylase (gtp), EC 3.6.1.-, 3.6.1.8, 3.6.1.9
   GTP + H2O → GMP + H+ + Diphosphate  (cytoplasm)
   Genes: cg2751

84. Nucleoside triphosphate pyrophosphorylase (atp), EC 3.6.1.8, 3.6.1.9
   ATP + H2O → AMP + H+ + Diphosphate  (cytoplasm)
   Genes: cg2751

Genes: cg0648, cg0124, cg1862, cg1616, cg0375, cg3155, cg0281, cg2494, cg2086, cg1810, cg2985, cg2986, cg1659, cg2584, cg2603, cg2781, cg2786, cg2218, cg0966, cg0861, cg0786, cg1817, cg0397, cg0382, cg1607, cg1930, cg1139, cg1140, cg3137, cg2751, cg0253, cg1577, cg1332, cg3093

Subsystem: Nucleotide Salvage Pathway